modelSCE_Glucoseoxidase (edkerk/pcSecYeastSpecies): Reactions with no subsystem (part 62 of 128)
Organism: Saccharomyces cerevisiae S288C
21269 reactions and 874 genes.

- monolysocardiolipin (1-16:1, 2-16:1, 4-18:1) + phosphatidylcholine (1-18:1, 2-16:1) → cardiolipin (1-16:1, 2-16:1, 3-16:1, 4-18:1) + 1-acylglycerophosphocholine (18:1) in the mitochondrial membrane. MLCL (1-16:1, 2-16:1, 4-18:1):PC (1-18:1, 2-16:1) acyltransferase, mitochondrial membrane, encoded by TAZ1.
- cardiolipin (1-16:1, 2-16:1, 3-16:1, 4-18:1) + 1-acylglycerophosphocholine (18:1) → monolysocardiolipin (1-16:1, 2-16:1, 4-18:1) + phosphatidylcholine (1-18:1, 2-16:1) in the mitochondrial membrane. MLCL (1-16:1, 2-16:1, 4-18:1):PC (1-18:1, 2-16:1) acyltransferase, mitochondrial membrane, encoded by TAZ1.
- monolysocardiolipin (1-16:1, 2-16:1, 4-18:1) + phosphatidylcholine (1-16:0, 2-18:1) → 1-acylglycerophosphocholine (16:0) + cardiolipin (1-16:1, 2-16:1, 3-18:1, 4-18:1) in the mitochondrial membrane. MLCL (1-16:1, 2-16:1, 4-18:1):PC (1-16:0, 2-18:1) acyltransferase, mitochondrial membrane, encoded by TAZ1.
- cardiolipin (1-16:1, 2-16:1, 3-16:0, 4-18:1) + 1-acylglycerophosphocholine (16:0) → monolysocardiolipin (2-16:1, 3-16:0, 4-18:1) + phosphatidylcholine (1-16:0, 2-16:1) in the mitochondrial membrane. MLCL (2-16:1, 3-16:0, 4-18:1):PC (1-16:0, 2-16:1) acyltransferase, mitochondrial membrane, encoded by TAZ1.
- monolysocardiolipin (2-16:1, 3-16:0, 4-18:1) + phosphatidylcholine (1-16:0, 2-16:1) → cardiolipin (1-16:1, 2-16:1, 3-16:0, 4-18:1) + 1-acylglycerophosphocholine (16:0) in the mitochondrial membrane. MLCL (2-16:1, 3-16:0, 4-18:1):PC (1-16:0, 2-16:1) acyltransferase, mitochondrial membrane, encoded by TAZ1.
- cardiolipin (1-16:1, 2-16:1, 3-16:0, 4-18:1) + 1-acylglycerophosphocholine (16:1) → monolysocardiolipin (2-16:1, 3-16:0, 4-18:1) + phosphatidylcholine (1-16:1, 2-16:1) in the mitochondrial membrane. MLCL (2-16:1, 3-16:0, 4-18:1):PC (1-16:1, 2-16:1) acyltransferase, mitochondrial membrane, encoded by TAZ1.
- monolysocardiolipin (2-16:1, 3-16:0, 4-18:1) + phosphatidylcholine (1-16:1, 2-16:1) → cardiolipin (1-16:1, 2-16:1, 3-16:0, 4-18:1) + 1-acylglycerophosphocholine (16:1) in the mitochondrial membrane. MLCL (2-16:1, 3-16:0, 4-18:1):PC (1-16:1, 2-16:1) acyltransferase, mitochondrial membrane, encoded by TAZ1.
- cardiolipin (1-16:1, 2-16:1, 3-16:0, 4-18:1) + 1-acylglycerophosphocholine (18:0) → monolysocardiolipin (2-16:1, 3-16:0, 4-18:1) + phosphatidylcholine (1-18:0, 2-16:1) in the mitochondrial membrane. MLCL (2-16:1, 3-16:0, 4-18:1):PC (1-18:0, 2-16:1) acyltransferase, mitochondrial membrane, encoded by TAZ1.
- monolysocardiolipin (2-16:1, 3-16:0, 4-18:1) + phosphatidylcholine (1-18:0, 2-16:1) → cardiolipin (1-16:1, 2-16:1, 3-16:0, 4-18:1) + 1-acylglycerophosphocholine (18:0) in the mitochondrial membrane. MLCL (2-16:1, 3-16:0, 4-18:1):PC (1-18:0, 2-16:1) acyltransferase, mitochondrial membrane, encoded by TAZ1.
- cardiolipin (1-16:1, 2-16:1, 3-16:0, 4-18:1) + 1-acylglycerophosphocholine (18:1) → monolysocardiolipin (2-16:1, 3-16:0, 4-18:1) + phosphatidylcholine (1-18:1, 2-16:1) in the mitochondrial membrane. MLCL (2-16:1, 3-16:0, 4-18:1):PC (1-18:1, 2-16:1) acyltransferase, mitochondrial membrane, encoded by TAZ1.
- monolysocardiolipin (2-16:1, 3-16:0, 4-18:1) + phosphatidylcholine (1-16:0, 2-18:1) → cardiolipin (1-18:1, 2-16:1, 3-16:0, 4-18:1) + 1-acylglycerophosphocholine (16:0) in the mitochondrial membrane. MLCL (2-16:1, 3-16:0, 4-18:1):PC (1-16:0, 2-18:1) acyltransferase, mitochondrial membrane, encoded by TAZ1.
- cardiolipin (1-18:1, 2-16:1, 3-16:0, 4-18:1) + 1-acylglycerophosphocholine (16:0) → monolysocardiolipin (2-16:1, 3-16:0, 4-18:1) + phosphatidylcholine (1-16:0, 2-18:1) in the mitochondrial membrane. MLCL (2-16:1, 3-16:0, 4-18:1):PC (1-16:0, 2-18:1) acyltransferase, mitochondrial membrane, encoded by TAZ1.
- monolysocardiolipin (2-16:1, 3-16:0, 4-18:1) + phosphatidylcholine (1-16:1, 2-18:1) → cardiolipin (1-18:1, 2-16:1, 3-16:0, 4-18:1) + 1-acylglycerophosphocholine (16:1) in the mitochondrial membrane. MLCL (2-16:1, 3-16:0, 4-18:1):PC (1-16:1, 2-18:1) acyltransferase, mitochondrial membrane, encoded by TAZ1.
- cardiolipin (1-18:1, 2-16:1, 3-16:0, 4-18:1) + 1-acylglycerophosphocholine (16:1) → monolysocardiolipin (2-16:1, 3-16:0, 4-18:1) + phosphatidylcholine (1-16:1, 2-18:1) in the mitochondrial membrane. MLCL (2-16:1, 3-16:0, 4-18:1):PC (1-16:1, 2-18:1) acyltransferase, mitochondrial membrane, encoded by TAZ1.
- monolysocardiolipin (2-16:1, 3-16:0, 4-18:1) + phosphatidylcholine (1-18:0, 2-18:1) → cardiolipin (1-18:1, 2-16:1, 3-16:0, 4-18:1) + 1-acylglycerophosphocholine (18:0) in the mitochondrial membrane. MLCL (2-16:1, 3-16:0, 4-18:1):PC (1-18:0, 2-18:1) acyltransferase, mitochondrial membrane, encoded by TAZ1.
- cardiolipin (1-18:1, 2-16:1, 3-16:0, 4-18:1) + 1-acylglycerophosphocholine (18:0) → monolysocardiolipin (2-16:1, 3-16:0, 4-18:1) + phosphatidylcholine (1-18:0, 2-18:1) in the mitochondrial membrane. MLCL (2-16:1, 3-16:0, 4-18:1):PC (1-18:0, 2-18:1) acyltransferase, mitochondrial membrane, encoded by TAZ1.
- monolysocardiolipin (2-18:1, 3-16:0, 4-16:1) + phosphatidylcholine (1-18:0, 2-18:1) → 1-acylglycerophosphocholine (18:0) + cardiolipin (1-18:1, 2-18:1, 3-16:0, 4-16:1) in the mitochondrial membrane. MLCL (2-18:1, 3-16:0, 4-16:1):PC (1-18:0, 2-18:1) acyltransferase, mitochondrial membrane, encoded by TAZ1.
- cardiolipin (1-16:1, 2-18:1, 3-16:0, 4-16:1) + 1-acylglycerophosphocholine (18:0) → monolysocardiolipin (2-18:1, 3-16:0, 4-16:1) + phosphatidylcholine (1-18:0, 2-16:1) in the mitochondrial membrane. MLCL (2-18:1, 3-16:0, 4-16:1):PC (1-18:0, 2-16:1) acyltransferase, mitochondrial membrane, encoded by TAZ1.
- monolysocardiolipin (2-18:1, 3-16:0, 4-16:1) + phosphatidylcholine (1-16:0, 2-16:1) → cardiolipin (1-16:1, 2-18:1, 3-16:0, 4-16:1) + 1-acylglycerophosphocholine (16:0) in the mitochondrial membrane. MLCL (2-18:1, 3-16:0, 4-16:1):PC (1-16:0, 2-16:1) acyltransferase, mitochondrial membrane, encoded by TAZ1.
- H2O + cardiolipin (1-16:1, 2-18:1, 3-16:0, 4-16:1) → H+ + palmitate + monolysocardiolipin (1-16:1, 2-18:1, 4-16:1) in the mitochondrial membrane. CL (1-16:1, 2-18:1, 3-16:0, 4-16:1) phospholipase (3-position), mitochondrial membrane, encoded by CLD1.
- monolysocardiolipin (1-16:1, 2-18:1, 4-16:1) + phosphatidylcholine (1-16:0, 2-16:1) → cardiolipin (1-16:1, 2-18:1, 3-16:1, 4-16:1) + 1-acylglycerophosphocholine (16:0) in the mitochondrial membrane. MLCL (1-16:1, 2-18:1, 4-16:1):PC (1-16:0, 2-16:1) acyltransferase, mitochondrial membrane, encoded by TAZ1.
- cardiolipin (1-16:1, 2-18:1, 3-16:1, 4-16:1) + 1-acylglycerophosphocholine (16:0) → monolysocardiolipin (2-18:1, 3-16:1, 4-16:1) + phosphatidylcholine (1-16:0, 2-16:1) in the mitochondrial membrane. MLCL (2-18:1, 3-16:1, 4-16:1):PC (1-16:0, 2-16:1) acyltransferase, mitochondrial membrane, encoded by TAZ1.
- monolysocardiolipin (2-18:1, 3-16:1, 4-16:1) + phosphatidylcholine (1-16:0, 2-16:1) → cardiolipin (1-16:1, 2-18:1, 3-16:1, 4-16:1) + 1-acylglycerophosphocholine (16:0) in the mitochondrial membrane. MLCL (2-18:1, 3-16:1, 4-16:1):PC (1-16:0, 2-16:1) acyltransferase, mitochondrial membrane, encoded by TAZ1.
- cardiolipin (1-16:1, 2-18:1, 3-16:1, 4-16:1) + 1-acylglycerophosphocholine (16:1) → monolysocardiolipin (2-18:1, 3-16:1, 4-16:1) + phosphatidylcholine (1-16:1, 2-16:1) in the mitochondrial membrane. MLCL (2-18:1, 3-16:1, 4-16:1):PC (1-16:1, 2-16:1) acyltransferase, mitochondrial membrane, encoded by TAZ1.
- monolysocardiolipin (2-18:1, 3-16:1, 4-16:1) + phosphatidylcholine (1-16:1, 2-16:1) → cardiolipin (1-16:1, 2-18:1, 3-16:1, 4-16:1) + 1-acylglycerophosphocholine (16:1) in the mitochondrial membrane. MLCL (2-18:1, 3-16:1, 4-16:1):PC (1-16:1, 2-16:1) acyltransferase, mitochondrial membrane, encoded by TAZ1.
- cardiolipin (1-16:1, 2-18:1, 3-16:1, 4-16:1) + 1-acylglycerophosphocholine (18:0) → monolysocardiolipin (2-18:1, 3-16:1, 4-16:1) + phosphatidylcholine (1-18:0, 2-16:1) in the mitochondrial membrane. MLCL (2-18:1, 3-16:1, 4-16:1):PC (1-18:0, 2-16:1) acyltransferase, mitochondrial membrane, encoded by TAZ1.
- monolysocardiolipin (2-18:1, 3-16:1, 4-16:1) + phosphatidylcholine (1-18:0, 2-16:1) → cardiolipin (1-16:1, 2-18:1, 3-16:1, 4-16:1) + 1-acylglycerophosphocholine (18:0) in the mitochondrial membrane. MLCL (2-18:1, 3-16:1, 4-16:1):PC (1-18:0, 2-16:1) acyltransferase, mitochondrial membrane, encoded by TAZ1.
- cardiolipin (1-16:1, 2-18:1, 3-16:1, 4-16:1) + 1-acylglycerophosphocholine (18:1) → monolysocardiolipin (2-18:1, 3-16:1, 4-16:1) + phosphatidylcholine (1-18:1, 2-16:1) in the mitochondrial membrane. MLCL (2-18:1, 3-16:1, 4-16:1):PC (1-18:1, 2-16:1) acyltransferase, mitochondrial membrane, encoded by TAZ1.
- monolysocardiolipin (2-18:1, 3-16:1, 4-16:1) + phosphatidylcholine (1-18:1, 2-16:1) → cardiolipin (1-16:1, 2-18:1, 3-16:1, 4-16:1) + 1-acylglycerophosphocholine (18:1) in the mitochondrial membrane. MLCL (2-18:1, 3-16:1, 4-16:1):PC (1-18:1, 2-16:1) acyltransferase, mitochondrial membrane, encoded by TAZ1.
- cardiolipin (1-16:1, 2-18:1, 3-16:1, 4-16:1) + 1-acylglycerophosphocholine (16:0) → monolysocardiolipin (1-16:1, 2-18:1, 4-16:1) + phosphatidylcholine (1-16:0, 2-16:1) in the mitochondrial membrane. MLCL (1-16:1, 2-18:1, 4-16:1):PC (1-16:0, 2-16:1) acyltransferase, mitochondrial membrane, encoded by TAZ1.
- monolysocardiolipin (1-16:1, 2-18:1, 4-16:1) + phosphatidylcholine (1-16:1, 2-16:1) → cardiolipin (1-16:1, 2-18:1, 3-16:1, 4-16:1) + 1-acylglycerophosphocholine (16:1) in the mitochondrial membrane. MLCL (1-16:1, 2-18:1, 4-16:1):PC (1-16:1, 2-16:1) acyltransferase, mitochondrial membrane, encoded by TAZ1.
- cardiolipin (1-16:1, 2-18:1, 3-16:1, 4-16:1) + 1-acylglycerophosphocholine (16:1) → monolysocardiolipin (1-16:1, 2-18:1, 4-16:1) + phosphatidylcholine (1-16:1, 2-16:1) in the mitochondrial membrane. MLCL (1-16:1, 2-18:1, 4-16:1):PC (1-16:1, 2-16:1) acyltransferase, mitochondrial membrane, encoded by TAZ1.
- monolysocardiolipin (1-16:1, 2-18:1, 4-16:1) + phosphatidylcholine (1-18:0, 2-16:1) → cardiolipin (1-16:1, 2-18:1, 3-16:1, 4-16:1) + 1-acylglycerophosphocholine (18:0) in the mitochondrial membrane. MLCL (1-16:1, 2-18:1, 4-16:1):PC (1-18:0, 2-16:1) acyltransferase, mitochondrial membrane, encoded by TAZ1.
- cardiolipin (1-16:1, 2-18:1, 3-16:1, 4-16:1) + 1-acylglycerophosphocholine (18:0) → monolysocardiolipin (1-16:1, 2-18:1, 4-16:1) + phosphatidylcholine (1-18:0, 2-16:1) in the mitochondrial membrane. MLCL (1-16:1, 2-18:1, 4-16:1):PC (1-18:0, 2-16:1) acyltransferase, mitochondrial membrane, encoded by TAZ1.
- monolysocardiolipin (1-16:1, 2-18:1, 4-16:1) + phosphatidylcholine (1-18:1, 2-16:1) → cardiolipin (1-16:1, 2-18:1, 3-16:1, 4-16:1) + 1-acylglycerophosphocholine (18:1) in the mitochondrial membrane. MLCL (1-16:1, 2-18:1, 4-16:1):PC (1-18:1, 2-16:1) acyltransferase, mitochondrial membrane, encoded by TAZ1.
- cardiolipin (1-16:1, 2-18:1, 3-16:1, 4-16:1) + 1-acylglycerophosphocholine (18:1) → monolysocardiolipin (1-16:1, 2-18:1, 4-16:1) + phosphatidylcholine (1-18:1, 2-16:1) in the mitochondrial membrane. MLCL (1-16:1, 2-18:1, 4-16:1):PC (1-18:1, 2-16:1) acyltransferase, mitochondrial membrane, encoded by TAZ1.
- monolysocardiolipin (1-16:1, 2-18:1, 4-16:1) + phosphatidylcholine (1-16:0, 2-18:1) → cardiolipin (1-16:1, 2-18:1, 3-18:1, 4-16:1) + 1-acylglycerophosphocholine (16:0) in the mitochondrial membrane. MLCL (1-16:1, 2-18:1, 4-16:1):PC (1-16:0, 2-18:1) acyltransferase, mitochondrial membrane, encoded by TAZ1.
- cardiolipin (1-16:1, 2-18:1, 3-18:1, 4-16:1) + 1-acylglycerophosphocholine (16:0) → monolysocardiolipin (2-18:1, 3-18:1, 4-16:1) + phosphatidylcholine (1-16:0, 2-16:1) in the mitochondrial membrane. MLCL (2-18:1, 3-18:1, 4-16:1):PC (1-16:0, 2-16:1) acyltransferase, mitochondrial membrane, encoded by TAZ1.
- monolysocardiolipin (2-18:1, 3-18:1, 4-16:1) + phosphatidylcholine (1-16:0, 2-16:1) → cardiolipin (1-16:1, 2-18:1, 3-18:1, 4-16:1) + 1-acylglycerophosphocholine (16:0) in the mitochondrial membrane. MLCL (2-18:1, 3-18:1, 4-16:1):PC (1-16:0, 2-16:1) acyltransferase, mitochondrial membrane, encoded by TAZ1.
- cardiolipin (1-16:1, 2-18:1, 3-18:1, 4-16:1) + 1-acylglycerophosphocholine (16:1) → monolysocardiolipin (2-18:1, 3-18:1, 4-16:1) + phosphatidylcholine (1-16:1, 2-16:1) in the mitochondrial membrane. MLCL (2-18:1, 3-18:1, 4-16:1):PC (1-16:1, 2-16:1) acyltransferase, mitochondrial membrane, encoded by TAZ1.
- monolysocardiolipin (2-18:1, 3-18:1, 4-16:1) + phosphatidylcholine (1-16:1, 2-16:1) → cardiolipin (1-16:1, 2-18:1, 3-18:1, 4-16:1) + 1-acylglycerophosphocholine (16:1) in the mitochondrial membrane. MLCL (2-18:1, 3-18:1, 4-16:1):PC (1-16:1, 2-16:1) acyltransferase, mitochondrial membrane, encoded by TAZ1.
- cardiolipin (1-16:1, 2-18:1, 3-18:1, 4-16:1) + 1-acylglycerophosphocholine (18:0) → monolysocardiolipin (2-18:1, 3-18:1, 4-16:1) + phosphatidylcholine (1-18:0, 2-16:1) in the mitochondrial membrane. MLCL (2-18:1, 3-18:1, 4-16:1):PC (1-18:0, 2-16:1) acyltransferase, mitochondrial membrane, encoded by TAZ1.
- monolysocardiolipin (2-18:1, 3-18:1, 4-16:1) + phosphatidylcholine (1-18:0, 2-16:1) → cardiolipin (1-16:1, 2-18:1, 3-18:1, 4-16:1) + 1-acylglycerophosphocholine (18:0) in the mitochondrial membrane. MLCL (2-18:1, 3-18:1, 4-16:1):PC (1-18:0, 2-16:1) acyltransferase, mitochondrial membrane, encoded by TAZ1.
- cardiolipin (1-16:1, 2-18:1, 3-18:1, 4-16:1) + 1-acylglycerophosphocholine (18:1) → monolysocardiolipin (2-18:1, 3-18:1, 4-16:1) + phosphatidylcholine (1-18:1, 2-16:1) in the mitochondrial membrane. MLCL (2-18:1, 3-18:1, 4-16:1):PC (1-18:1, 2-16:1) acyltransferase, mitochondrial membrane, encoded by TAZ1.
- monolysocardiolipin (2-18:1, 3-18:1, 4-16:1) + phosphatidylcholine (1-18:1, 2-16:1) → cardiolipin (1-16:1, 2-18:1, 3-18:1, 4-16:1) + 1-acylglycerophosphocholine (18:1) in the mitochondrial membrane. MLCL (2-18:1, 3-18:1, 4-16:1):PC (1-18:1, 2-16:1) acyltransferase, mitochondrial membrane, encoded by TAZ1.
- cardiolipin (1-16:1, 2-18:1, 3-18:1, 4-16:1) + 1-acylglycerophosphocholine (16:0) → monolysocardiolipin (1-16:1, 2-18:1, 4-16:1) + phosphatidylcholine (1-16:0, 2-18:1) in the mitochondrial membrane. MLCL (1-16:1, 2-18:1, 4-16:1):PC (1-16:0, 2-18:1) acyltransferase, mitochondrial membrane, encoded by TAZ1.
- monolysocardiolipin (1-16:1, 2-18:1, 4-16:1) + phosphatidylcholine (1-16:1, 2-18:1) → cardiolipin (1-16:1, 2-18:1, 3-18:1, 4-16:1) + 1-acylglycerophosphocholine (16:1) in the mitochondrial membrane. MLCL (1-16:1, 2-18:1, 4-16:1):PC (1-16:1, 2-18:1) acyltransferase, mitochondrial membrane, encoded by TAZ1.
- cardiolipin (1-16:1, 2-18:1, 3-18:1, 4-16:1) + 1-acylglycerophosphocholine (16:1) → monolysocardiolipin (1-16:1, 2-18:1, 4-16:1) + phosphatidylcholine (1-16:1, 2-18:1) in the mitochondrial membrane. MLCL (1-16:1, 2-18:1, 4-16:1):PC (1-16:1, 2-18:1) acyltransferase, mitochondrial membrane, encoded by TAZ1.
- monolysocardiolipin (1-16:1, 2-18:1, 4-16:1) + phosphatidylcholine (1-18:0, 2-18:1) → cardiolipin (1-16:1, 2-18:1, 3-18:1, 4-16:1) + 1-acylglycerophosphocholine (18:0) in the mitochondrial membrane. MLCL (1-16:1, 2-18:1, 4-16:1):PC (1-18:0, 2-18:1) acyltransferase, mitochondrial membrane, encoded by TAZ1.
- cardiolipin (1-16:1, 2-18:1, 3-18:1, 4-16:1) + 1-acylglycerophosphocholine (18:0) → monolysocardiolipin (1-16:1, 2-18:1, 4-16:1) + phosphatidylcholine (1-18:0, 2-18:1) in the mitochondrial membrane. MLCL (1-16:1, 2-18:1, 4-16:1):PC (1-18:0, 2-18:1) acyltransferase, mitochondrial membrane, encoded by TAZ1.
- monolysocardiolipin (1-16:1, 2-18:1, 4-16:1) + phosphatidylcholine (1-18:1, 2-18:1) → cardiolipin (1-16:1, 2-18:1, 3-18:1, 4-16:1) + 1-acylglycerophosphocholine (18:1) in the mitochondrial membrane. MLCL (1-16:1, 2-18:1, 4-16:1):PC (1-18:1, 2-18:1) acyltransferase, mitochondrial membrane, encoded by TAZ1.
- cardiolipin (1-16:1, 2-18:1, 3-18:1, 4-16:1) + 1-acylglycerophosphocholine (18:1) → monolysocardiolipin (1-16:1, 2-18:1, 4-16:1) + phosphatidylcholine (1-18:1, 2-18:1) in the mitochondrial membrane. MLCL (1-16:1, 2-18:1, 4-16:1):PC (1-18:1, 2-18:1) acyltransferase, mitochondrial membrane, encoded by TAZ1.
- monolysocardiolipin (2-18:1, 3-16:1, 4-16:1) + phosphatidylcholine (1-18:1, 2-18:1) → 1-acylglycerophosphocholine (18:1) + cardiolipin (1-18:1, 2-18:1, 3-16:1, 4-16:1) in the mitochondrial membrane. MLCL (2-18:1, 3-16:1, 4-16:1):PC (1-18:1, 2-18:1) acyltransferase, mitochondrial membrane, encoded by TAZ1.
- cardiolipin (1-18:1, 2-16:1, 3-16:0, 4-18:1) + 1-acylglycerophosphocholine (18:1) → monolysocardiolipin (2-16:1, 3-16:0, 4-18:1) + phosphatidylcholine (1-18:1, 2-18:1) in the mitochondrial membrane. MLCL (2-16:1, 3-16:0, 4-18:1):PC (1-18:1, 2-18:1) acyltransferase, mitochondrial membrane, encoded by TAZ1.
- monolysocardiolipin (2-18:1, 3-18:0, 4-16:1) + phosphatidylcholine (1-18:1, 2-18:1) → 1-acylglycerophosphocholine (18:1) + cardiolipin (1-18:1, 2-18:1, 3-18:0, 4-16:1) in the mitochondrial membrane. MLCL (2-18:1, 3-18:0, 4-16:1):PC (1-18:1, 2-18:1) acyltransferase, mitochondrial membrane, encoded by TAZ1.
- cardiolipin (1-16:1, 2-18:1, 3-16:0, 4-16:1) + 1-acylglycerophosphocholine (18:1) → monolysocardiolipin (2-18:1, 3-16:0, 4-16:1) + phosphatidylcholine (1-18:1, 2-16:1) in the mitochondrial membrane. MLCL (2-18:1, 3-16:0, 4-16:1):PC (1-18:1, 2-16:1) acyltransferase, mitochondrial membrane, encoded by TAZ1.
- monolysocardiolipin (2-18:1, 3-16:0, 4-16:1) + phosphatidylcholine (1-16:1, 2-16:1) → cardiolipin (1-16:1, 2-18:1, 3-16:0, 4-16:1) + 1-acylglycerophosphocholine (16:1) in the mitochondrial membrane. MLCL (2-18:1, 3-16:0, 4-16:1):PC (1-16:1, 2-16:1) acyltransferase, mitochondrial membrane, encoded by TAZ1.
- cardiolipin (1-16:1, 2-18:1, 3-16:0, 4-16:1) + 1-acylglycerophosphocholine (16:0) → monolysocardiolipin (2-18:1, 3-16:0, 4-16:1) + phosphatidylcholine (1-16:0, 2-16:1) in the mitochondrial membrane. MLCL (2-18:1, 3-16:0, 4-16:1):PC (1-16:0, 2-16:1) acyltransferase, mitochondrial membrane, encoded by TAZ1.
- monolysocardiolipin (2-18:1, 3-16:0, 4-16:1) + phosphatidylcholine (1-18:0, 2-16:1) → cardiolipin (1-16:1, 2-18:1, 3-16:0, 4-16:1) + 1-acylglycerophosphocholine (18:0) in the mitochondrial membrane. MLCL (2-18:1, 3-16:0, 4-16:1):PC (1-18:0, 2-16:1) acyltransferase, mitochondrial membrane, encoded by TAZ1.
- cardiolipin (1-16:1, 2-18:1, 3-16:0, 4-16:1) + 1-acylglycerophosphocholine (16:1) → monolysocardiolipin (2-18:1, 3-16:0, 4-16:1) + phosphatidylcholine (1-16:1, 2-16:1) in the mitochondrial membrane. MLCL (2-18:1, 3-16:0, 4-16:1):PC (1-16:1, 2-16:1) acyltransferase, mitochondrial membrane, encoded by TAZ1.
- monolysocardiolipin (2-18:1, 3-16:0, 4-16:1) + phosphatidylcholine (1-18:1, 2-16:1) → cardiolipin (1-16:1, 2-18:1, 3-16:0, 4-16:1) + 1-acylglycerophosphocholine (18:1) in the mitochondrial membrane. MLCL (2-18:1, 3-16:0, 4-16:1):PC (1-18:1, 2-16:1) acyltransferase, mitochondrial membrane, encoded by TAZ1.
- 1-acylglycerophosphocholine (18:1) + cardiolipin (1-18:1, 2-18:1, 3-16:0, 4-16:1) → monolysocardiolipin (2-18:1, 3-16:0, 4-16:1) + phosphatidylcholine (1-18:1, 2-18:1) in the mitochondrial membrane. MLCL (2-18:1, 3-16:0, 4-16:1):PC (1-18:1, 2-18:1) acyltransferase, mitochondrial membrane, encoded by TAZ1.
- monolysocardiolipin (2-18:1, 3-16:0, 4-16:1) + phosphatidylcholine (1-16:0, 2-18:1) → 1-acylglycerophosphocholine (16:0) + cardiolipin (1-18:1, 2-18:1, 3-16:0, 4-16:1) in the mitochondrial membrane. MLCL (2-18:1, 3-16:0, 4-16:1):PC (1-16:0, 2-18:1) acyltransferase, mitochondrial membrane, encoded by TAZ1.
- 1-acylglycerophosphocholine (16:0) + cardiolipin (1-18:1, 2-18:1, 3-16:0, 4-16:1) → monolysocardiolipin (2-18:1, 3-16:0, 4-16:1) + phosphatidylcholine (1-16:0, 2-18:1) in the mitochondrial membrane. MLCL (2-18:1, 3-16:0, 4-16:1):PC (1-16:0, 2-18:1) acyltransferase, mitochondrial membrane, encoded by TAZ1.
- monolysocardiolipin (2-18:1, 3-16:0, 4-16:1) + phosphatidylcholine (1-16:1, 2-18:1) → 1-acylglycerophosphocholine (16:1) + cardiolipin (1-18:1, 2-18:1, 3-16:0, 4-16:1) in the mitochondrial membrane. MLCL (2-18:1, 3-16:0, 4-16:1):PC (1-16:1, 2-18:1) acyltransferase, mitochondrial membrane, encoded by TAZ1.
- 1-acylglycerophosphocholine (16:1) + cardiolipin (1-18:1, 2-18:1, 3-16:0, 4-16:1) → monolysocardiolipin (2-18:1, 3-16:0, 4-16:1) + phosphatidylcholine (1-16:1, 2-18:1) in the mitochondrial membrane. MLCL (2-18:1, 3-16:0, 4-16:1):PC (1-16:1, 2-18:1) acyltransferase, mitochondrial membrane, encoded by TAZ1.
- monolysocardiolipin (2-18:1, 3-16:1, 4-16:1) + phosphatidylcholine (1-16:1, 2-18:1) → 1-acylglycerophosphocholine (16:1) + cardiolipin (1-18:1, 2-18:1, 3-16:1, 4-16:1) in the mitochondrial membrane. MLCL (2-18:1, 3-16:1, 4-16:1):PC (1-16:1, 2-18:1) acyltransferase, mitochondrial membrane, encoded by TAZ1.
- 1-acylglycerophosphocholine (16:1) + cardiolipin (1-18:1, 2-18:1, 3-16:1, 4-16:1) → monolysocardiolipin (2-18:1, 3-16:1, 4-16:1) + phosphatidylcholine (1-16:1, 2-18:1) in the mitochondrial membrane. MLCL (2-18:1, 3-16:1, 4-16:1):PC (1-16:1, 2-18:1) acyltransferase, mitochondrial membrane, encoded by TAZ1.
- monolysocardiolipin (2-18:1, 3-16:1, 4-16:1) + phosphatidylcholine (1-16:0, 2-18:1) → 1-acylglycerophosphocholine (16:0) + cardiolipin (1-18:1, 2-18:1, 3-16:1, 4-16:1) in the mitochondrial membrane. MLCL (2-18:1, 3-16:1, 4-16:1):PC (1-16:0, 2-18:1) acyltransferase, mitochondrial membrane, encoded by TAZ1.
- 1-acylglycerophosphocholine (16:0) + cardiolipin (1-18:1, 2-18:1, 3-16:1, 4-16:1) → monolysocardiolipin (2-18:1, 3-16:1, 4-16:1) + phosphatidylcholine (1-16:0, 2-18:1) in the mitochondrial membrane. MLCL (2-18:1, 3-16:1, 4-16:1):PC (1-16:0, 2-18:1) acyltransferase, mitochondrial membrane, encoded by TAZ1.
- monolysocardiolipin (2-18:1, 3-16:1, 4-16:1) + phosphatidylcholine (1-18:0, 2-18:1) → 1-acylglycerophosphocholine (18:0) + cardiolipin (1-18:1, 2-18:1, 3-16:1, 4-16:1) in the mitochondrial membrane. MLCL (2-18:1, 3-16:1, 4-16:1):PC (1-18:0, 2-18:1) acyltransferase, mitochondrial membrane, encoded by TAZ1.
- 1-acylglycerophosphocholine (18:0) + cardiolipin (1-18:1, 2-18:1, 3-16:0, 4-16:1) → monolysocardiolipin (2-18:1, 3-16:0, 4-16:1) + phosphatidylcholine (1-18:0, 2-18:1) in the mitochondrial membrane. MLCL (2-18:1, 3-16:0, 4-16:1):PC (1-18:0, 2-18:1) acyltransferase, mitochondrial membrane, encoded by TAZ1.
- monolysocardiolipin (2-18:1, 3-18:0, 4-16:1) + phosphatidylcholine (1-18:0, 2-18:1) → 1-acylglycerophosphocholine (18:0) + cardiolipin (1-18:1, 2-18:1, 3-18:0, 4-16:1) in the mitochondrial membrane. MLCL (2-18:1, 3-18:0, 4-16:1):PC (1-18:0, 2-18:1) acyltransferase, mitochondrial membrane, encoded by TAZ1.
- 1-acylglycerophosphocholine (18:0) + cardiolipin (1-18:1, 2-18:1, 3-16:1, 4-16:1) → monolysocardiolipin (2-18:1, 3-16:1, 4-16:1) + phosphatidylcholine (1-18:0, 2-18:1) in the mitochondrial membrane. MLCL (2-18:1, 3-16:1, 4-16:1):PC (1-18:0, 2-18:1) acyltransferase, mitochondrial membrane, encoded by TAZ1.
- monolysocardiolipin (2-18:1, 3-18:1, 4-16:1) + phosphatidylcholine (1-18:0, 2-18:1) → 1-acylglycerophosphocholine (18:0) + cardiolipin (1-18:1, 2-18:1, 3-18:1, 4-16:1) in the mitochondrial membrane. MLCL (2-18:1, 3-18:1, 4-16:1):PC (1-18:0, 2-18:1) acyltransferase, mitochondrial membrane, encoded by TAZ1.
- cardiolipin (1-16:1, 2-18:1, 3-18:0, 4-16:1) + 1-acylglycerophosphocholine (18:0) → monolysocardiolipin (2-18:1, 3-18:0, 4-16:1) + phosphatidylcholine (1-18:0, 2-16:1) in the mitochondrial membrane. MLCL (2-18:1, 3-18:0, 4-16:1):PC (1-18:0, 2-16:1) acyltransferase, mitochondrial membrane, encoded by TAZ1.
- monolysocardiolipin (2-18:1, 3-18:0, 4-16:1) + phosphatidylcholine (1-16:0, 2-16:1) → cardiolipin (1-16:1, 2-18:1, 3-18:0, 4-16:1) + 1-acylglycerophosphocholine (16:0) in the mitochondrial membrane. MLCL (2-18:1, 3-18:0, 4-16:1):PC (1-16:0, 2-16:1) acyltransferase, mitochondrial membrane, encoded by TAZ1.
- H2O + cardiolipin (1-16:1, 2-18:1, 3-18:0, 4-16:1) → H+ + stearate + monolysocardiolipin (1-16:1, 2-18:1, 4-16:1) in the mitochondrial membrane. CL (1-16:1, 2-18:1, 3-18:0, 4-16:1) phospholipase (3-position), mitochondrial membrane, encoded by CLD1.
- cardiolipin (1-16:1, 2-18:1, 3-18:0, 4-16:1) + 1-acylglycerophosphocholine (16:0) → monolysocardiolipin (2-18:1, 3-18:0, 4-16:1) + phosphatidylcholine (1-16:0, 2-16:1) in the mitochondrial membrane. MLCL (2-18:1, 3-18:0, 4-16:1):PC (1-16:0, 2-16:1) acyltransferase, mitochondrial membrane, encoded by TAZ1.
- monolysocardiolipin (2-18:1, 3-18:0, 4-16:1) + phosphatidylcholine (1-16:1, 2-16:1) → cardiolipin (1-16:1, 2-18:1, 3-18:0, 4-16:1) + 1-acylglycerophosphocholine (16:1) in the mitochondrial membrane. MLCL (2-18:1, 3-18:0, 4-16:1):PC (1-16:1, 2-16:1) acyltransferase, mitochondrial membrane, encoded by TAZ1.
- cardiolipin (1-16:1, 2-18:1, 3-18:0, 4-16:1) + 1-acylglycerophosphocholine (16:1) → monolysocardiolipin (2-18:1, 3-18:0, 4-16:1) + phosphatidylcholine (1-16:1, 2-16:1) in the mitochondrial membrane. MLCL (2-18:1, 3-18:0, 4-16:1):PC (1-16:1, 2-16:1) acyltransferase, mitochondrial membrane, encoded by TAZ1.
- monolysocardiolipin (2-18:1, 3-18:0, 4-16:1) + phosphatidylcholine (1-18:0, 2-16:1) → cardiolipin (1-16:1, 2-18:1, 3-18:0, 4-16:1) + 1-acylglycerophosphocholine (18:0) in the mitochondrial membrane. MLCL (2-18:1, 3-18:0, 4-16:1):PC (1-18:0, 2-16:1) acyltransferase, mitochondrial membrane, encoded by TAZ1.
- cardiolipin (1-16:1, 2-18:1, 3-18:0, 4-16:1) + 1-acylglycerophosphocholine (18:1) → monolysocardiolipin (2-18:1, 3-18:0, 4-16:1) + phosphatidylcholine (1-18:1, 2-16:1) in the mitochondrial membrane. MLCL (2-18:1, 3-18:0, 4-16:1):PC (1-18:1, 2-16:1) acyltransferase, mitochondrial membrane, encoded by TAZ1.
- monolysocardiolipin (2-18:1, 3-18:0, 4-16:1) + phosphatidylcholine (1-18:1, 2-16:1) → cardiolipin (1-16:1, 2-18:1, 3-18:0, 4-16:1) + 1-acylglycerophosphocholine (18:1) in the mitochondrial membrane. MLCL (2-18:1, 3-18:0, 4-16:1):PC (1-18:1, 2-16:1) acyltransferase, mitochondrial membrane, encoded by TAZ1.
- 1-acylglycerophosphocholine (18:1) + cardiolipin (1-18:1, 2-18:1, 3-16:1, 4-16:1) → monolysocardiolipin (2-18:1, 3-16:1, 4-16:1) + phosphatidylcholine (1-18:1, 2-18:1) in the mitochondrial membrane. MLCL (2-18:1, 3-16:1, 4-16:1):PC (1-18:1, 2-18:1) acyltransferase, mitochondrial membrane, encoded by TAZ1.
- monolysocardiolipin (2-18:1, 3-18:1, 4-16:1) + phosphatidylcholine (1-18:1, 2-18:1) → 1-acylglycerophosphocholine (18:1) + cardiolipin (1-18:1, 2-18:1, 3-18:1, 4-16:1) in the mitochondrial membrane. MLCL (2-18:1, 3-18:1, 4-16:1):PC (1-18:1, 2-18:1) acyltransferase, mitochondrial membrane, encoded by TAZ1.
- 1-acylglycerophosphocholine (18:1) + cardiolipin (1-18:1, 2-18:1, 3-18:0, 4-16:1) → monolysocardiolipin (2-18:1, 3-18:0, 4-16:1) + phosphatidylcholine (1-18:1, 2-18:1) in the mitochondrial membrane. MLCL (2-18:1, 3-18:0, 4-16:1):PC (1-18:1, 2-18:1) acyltransferase, mitochondrial membrane, encoded by TAZ1.
- monolysocardiolipin (2-18:1, 3-18:0, 4-16:1) + phosphatidylcholine (1-16:0, 2-18:1) → 1-acylglycerophosphocholine (16:0) + cardiolipin (1-18:1, 2-18:1, 3-18:0, 4-16:1) in the mitochondrial membrane. MLCL (2-18:1, 3-18:0, 4-16:1):PC (1-16:0, 2-18:1) acyltransferase, mitochondrial membrane, encoded by TAZ1.
- 1-acylglycerophosphocholine (16:0) + cardiolipin (1-18:1, 2-18:1, 3-18:0, 4-16:1) → monolysocardiolipin (2-18:1, 3-18:0, 4-16:1) + phosphatidylcholine (1-16:0, 2-18:1) in the mitochondrial membrane. MLCL (2-18:1, 3-18:0, 4-16:1):PC (1-16:0, 2-18:1) acyltransferase, mitochondrial membrane, encoded by TAZ1.
- monolysocardiolipin (2-18:1, 3-18:0, 4-16:1) + phosphatidylcholine (1-16:1, 2-18:1) → 1-acylglycerophosphocholine (16:1) + cardiolipin (1-18:1, 2-18:1, 3-18:0, 4-16:1) in the mitochondrial membrane. MLCL (2-18:1, 3-18:0, 4-16:1):PC (1-16:1, 2-18:1) acyltransferase, mitochondrial membrane, encoded by TAZ1.
- 1-acylglycerophosphocholine (16:1) + cardiolipin (1-18:1, 2-18:1, 3-18:0, 4-16:1) → monolysocardiolipin (2-18:1, 3-18:0, 4-16:1) + phosphatidylcholine (1-16:1, 2-18:1) in the mitochondrial membrane. MLCL (2-18:1, 3-18:0, 4-16:1):PC (1-16:1, 2-18:1) acyltransferase, mitochondrial membrane, encoded by TAZ1.
- monolysocardiolipin (2-18:1, 3-18:1, 4-16:1) + phosphatidylcholine (1-16:1, 2-18:1) → 1-acylglycerophosphocholine (16:1) + cardiolipin (1-18:1, 2-18:1, 3-18:1, 4-16:1) in the mitochondrial membrane. MLCL (2-18:1, 3-18:1, 4-16:1):PC (1-16:1, 2-18:1) acyltransferase, mitochondrial membrane, encoded by TAZ1.
- 1-acylglycerophosphocholine (16:1) + cardiolipin (1-18:1, 2-18:1, 3-18:1, 4-16:1) → monolysocardiolipin (2-18:1, 3-18:1, 4-16:1) + phosphatidylcholine (1-16:1, 2-18:1) in the mitochondrial membrane. MLCL (2-18:1, 3-18:1, 4-16:1):PC (1-16:1, 2-18:1) acyltransferase, mitochondrial membrane, encoded by TAZ1.
- monolysocardiolipin (2-18:1, 3-18:1, 4-16:1) + phosphatidylcholine (1-16:0, 2-18:1) → 1-acylglycerophosphocholine (16:0) + cardiolipin (1-18:1, 2-18:1, 3-18:1, 4-16:1) in the mitochondrial membrane. MLCL (2-18:1, 3-18:1, 4-16:1):PC (1-16:0, 2-18:1) acyltransferase, mitochondrial membrane, encoded by TAZ1.
- 1-acylglycerophosphocholine (16:0) + cardiolipin (1-18:1, 2-18:1, 3-18:1, 4-16:1) → monolysocardiolipin (2-18:1, 3-18:1, 4-16:1) + phosphatidylcholine (1-16:0, 2-18:1) in the mitochondrial membrane. MLCL (2-18:1, 3-18:1, 4-16:1):PC (1-16:0, 2-18:1) acyltransferase, mitochondrial membrane, encoded by TAZ1.
- monolysocardiolipin (2-18:1, 3-16:0, 4-18:1) + phosphatidylcholine (1-16:0, 2-18:1) → 1-acylglycerophosphocholine (16:0) + cardiolipin (1-18:1, 2-18:1, 3-16:0, 4-18:1) in the mitochondrial membrane. MLCL (2-18:1, 3-16:0, 4-18:1):PC (1-16:0, 2-18:1) acyltransferase, mitochondrial membrane, encoded by TAZ1.
- cardiolipin (1-16:1, 2-18:1, 3-16:0, 4-18:1) + 1-acylglycerophosphocholine (16:0) → monolysocardiolipin (2-18:1, 3-16:0, 4-18:1) + phosphatidylcholine (1-16:0, 2-16:1) in the mitochondrial membrane. MLCL (2-18:1, 3-16:0, 4-18:1):PC (1-16:0, 2-16:1) acyltransferase, mitochondrial membrane, encoded by TAZ1.
- monolysocardiolipin (2-18:1, 3-16:0, 4-18:1) + phosphatidylcholine (1-16:0, 2-16:1) → cardiolipin (1-16:1, 2-18:1, 3-16:0, 4-18:1) + 1-acylglycerophosphocholine (16:0) in the mitochondrial membrane. MLCL (2-18:1, 3-16:0, 4-18:1):PC (1-16:0, 2-16:1) acyltransferase, mitochondrial membrane, encoded by TAZ1.
- H2O + cardiolipin (1-16:1, 2-18:1, 3-16:0, 4-18:1) → H+ + palmitate + monolysocardiolipin (1-16:1, 2-18:1, 4-18:1) in the mitochondrial membrane. CL (1-16:1, 2-18:1, 3-16:0, 4-18:1) phospholipase (3-position), mitochondrial membrane, encoded by CLD1.
- monolysocardiolipin (1-16:1, 2-18:1, 4-18:1) + phosphatidylcholine (1-16:0, 2-16:1) → cardiolipin (1-16:1, 2-18:1, 3-16:1, 4-18:1) + 1-acylglycerophosphocholine (16:0) in the mitochondrial membrane. MLCL (1-16:1, 2-18:1, 4-18:1):PC (1-16:0, 2-16:1) acyltransferase, mitochondrial membrane, encoded by TAZ1.
- cardiolipin (1-16:1, 2-18:1, 3-16:1, 4-18:1) + 1-acylglycerophosphocholine (16:0) → monolysocardiolipin (2-18:1, 3-16:1, 4-18:1) + phosphatidylcholine (1-16:0, 2-16:1) in the mitochondrial membrane. MLCL (2-18:1, 3-16:1, 4-18:1):PC (1-16:0, 2-16:1) acyltransferase, mitochondrial membrane, encoded by TAZ1.
- monolysocardiolipin (2-18:1, 3-16:1, 4-18:1) + phosphatidylcholine (1-16:0, 2-16:1) → cardiolipin (1-16:1, 2-18:1, 3-16:1, 4-18:1) + 1-acylglycerophosphocholine (16:0) in the mitochondrial membrane. MLCL (2-18:1, 3-16:1, 4-18:1):PC (1-16:0, 2-16:1) acyltransferase, mitochondrial membrane, encoded by TAZ1.
- cardiolipin (1-16:1, 2-18:1, 3-16:1, 4-18:1) + 1-acylglycerophosphocholine (16:1) → monolysocardiolipin (2-18:1, 3-16:1, 4-18:1) + phosphatidylcholine (1-16:1, 2-16:1) in the mitochondrial membrane. MLCL (2-18:1, 3-16:1, 4-18:1):PC (1-16:1, 2-16:1) acyltransferase, mitochondrial membrane, encoded by TAZ1.
- monolysocardiolipin (2-18:1, 3-16:1, 4-18:1) + phosphatidylcholine (1-16:1, 2-16:1) → cardiolipin (1-16:1, 2-18:1, 3-16:1, 4-18:1) + 1-acylglycerophosphocholine (16:1) in the mitochondrial membrane. MLCL (2-18:1, 3-16:1, 4-18:1):PC (1-16:1, 2-16:1) acyltransferase, mitochondrial membrane, encoded by TAZ1.
- cardiolipin (1-16:1, 2-18:1, 3-16:1, 4-18:1) + 1-acylglycerophosphocholine (18:0) → monolysocardiolipin (2-18:1, 3-16:1, 4-18:1) + phosphatidylcholine (1-18:0, 2-16:1) in the mitochondrial membrane. MLCL (2-18:1, 3-16:1, 4-18:1):PC (1-18:0, 2-16:1) acyltransferase, mitochondrial membrane, encoded by TAZ1.
- monolysocardiolipin (2-18:1, 3-16:1, 4-18:1) + phosphatidylcholine (1-18:0, 2-16:1) → cardiolipin (1-16:1, 2-18:1, 3-16:1, 4-18:1) + 1-acylglycerophosphocholine (18:0) in the mitochondrial membrane. MLCL (2-18:1, 3-16:1, 4-18:1):PC (1-18:0, 2-16:1) acyltransferase, mitochondrial membrane, encoded by TAZ1.
- cardiolipin (1-16:1, 2-18:1, 3-16:1, 4-18:1) + 1-acylglycerophosphocholine (18:1) → monolysocardiolipin (2-18:1, 3-16:1, 4-18:1) + phosphatidylcholine (1-18:1, 2-16:1) in the mitochondrial membrane. MLCL (2-18:1, 3-16:1, 4-18:1):PC (1-18:1, 2-16:1) acyltransferase, mitochondrial membrane, encoded by TAZ1.
- monolysocardiolipin (2-18:1, 3-16:1, 4-18:1) + phosphatidylcholine (1-18:1, 2-16:1) → cardiolipin (1-16:1, 2-18:1, 3-16:1, 4-18:1) + 1-acylglycerophosphocholine (18:1) in the mitochondrial membrane. MLCL (2-18:1, 3-16:1, 4-18:1):PC (1-18:1, 2-16:1) acyltransferase, mitochondrial membrane, encoded by TAZ1.
- cardiolipin (1-16:1, 2-18:1, 3-16:1, 4-18:1) + 1-acylglycerophosphocholine (16:0) → monolysocardiolipin (1-16:1, 2-18:1, 4-18:1) + phosphatidylcholine (1-16:0, 2-16:1) in the mitochondrial membrane. MLCL (1-16:1, 2-18:1, 4-18:1):PC (1-16:0, 2-16:1) acyltransferase, mitochondrial membrane, encoded by TAZ1.
- monolysocardiolipin (1-16:1, 2-18:1, 4-18:1) + phosphatidylcholine (1-16:1, 2-16:1) → cardiolipin (1-16:1, 2-18:1, 3-16:1, 4-18:1) + 1-acylglycerophosphocholine (16:1) in the mitochondrial membrane. MLCL (1-16:1, 2-18:1, 4-18:1):PC (1-16:1, 2-16:1) acyltransferase, mitochondrial membrane, encoded by TAZ1.
- cardiolipin (1-16:1, 2-18:1, 3-16:1, 4-18:1) + 1-acylglycerophosphocholine (16:1) → monolysocardiolipin (1-16:1, 2-18:1, 4-18:1) + phosphatidylcholine (1-16:1, 2-16:1) in the mitochondrial membrane. MLCL (1-16:1, 2-18:1, 4-18:1):PC (1-16:1, 2-16:1) acyltransferase, mitochondrial membrane, encoded by TAZ1.
- monolysocardiolipin (1-16:1, 2-18:1, 4-18:1) + phosphatidylcholine (1-18:0, 2-16:1) → cardiolipin (1-16:1, 2-18:1, 3-16:1, 4-18:1) + 1-acylglycerophosphocholine (18:0) in the mitochondrial membrane. MLCL (1-16:1, 2-18:1, 4-18:1):PC (1-18:0, 2-16:1) acyltransferase, mitochondrial membrane, encoded by TAZ1.
- cardiolipin (1-16:1, 2-18:1, 3-16:1, 4-18:1) + 1-acylglycerophosphocholine (18:0) → monolysocardiolipin (1-16:1, 2-18:1, 4-18:1) + phosphatidylcholine (1-18:0, 2-16:1) in the mitochondrial membrane. MLCL (1-16:1, 2-18:1, 4-18:1):PC (1-18:0, 2-16:1) acyltransferase, mitochondrial membrane, encoded by TAZ1.
- monolysocardiolipin (1-16:1, 2-18:1, 4-18:1) + phosphatidylcholine (1-18:1, 2-16:1) → cardiolipin (1-16:1, 2-18:1, 3-16:1, 4-18:1) + 1-acylglycerophosphocholine (18:1) in the mitochondrial membrane. MLCL (1-16:1, 2-18:1, 4-18:1):PC (1-18:1, 2-16:1) acyltransferase, mitochondrial membrane, encoded by TAZ1.
- cardiolipin (1-16:1, 2-18:1, 3-16:1, 4-18:1) + 1-acylglycerophosphocholine (18:1) → monolysocardiolipin (1-16:1, 2-18:1, 4-18:1) + phosphatidylcholine (1-18:1, 2-16:1) in the mitochondrial membrane. MLCL (1-16:1, 2-18:1, 4-18:1):PC (1-18:1, 2-16:1) acyltransferase, mitochondrial membrane, encoded by TAZ1.
- monolysocardiolipin (1-16:1, 2-18:1, 4-18:1) + phosphatidylcholine (1-16:0, 2-18:1) → 1-acylglycerophosphocholine (16:0) + cardiolipin (1-16:1, 2-18:1, 3-18:1, 4-18:1) in the mitochondrial membrane. MLCL (1-16:1, 2-18:1, 4-18:1):PC (1-16:0, 2-18:1) acyltransferase, mitochondrial membrane, encoded by TAZ1.
- 1-acylglycerophosphocholine (16:0) + cardiolipin (1-18:1, 2-18:1, 3-16:0, 4-18:1) → monolysocardiolipin (2-18:1, 3-16:0, 4-18:1) + phosphatidylcholine (1-16:0, 2-18:1) in the mitochondrial membrane. MLCL (2-18:1, 3-16:0, 4-18:1):PC (1-16:0, 2-18:1) acyltransferase, mitochondrial membrane, encoded by TAZ1.
- monolysocardiolipin (2-18:1, 3-16:0, 4-18:1) + phosphatidylcholine (1-16:1, 2-16:1) → cardiolipin (1-16:1, 2-18:1, 3-16:0, 4-18:1) + 1-acylglycerophosphocholine (16:1) in the mitochondrial membrane. MLCL (2-18:1, 3-16:0, 4-18:1):PC (1-16:1, 2-16:1) acyltransferase, mitochondrial membrane, encoded by TAZ1.
- cardiolipin (1-16:1, 2-18:1, 3-16:0, 4-18:1) + 1-acylglycerophosphocholine (16:1) → monolysocardiolipin (2-18:1, 3-16:0, 4-18:1) + phosphatidylcholine (1-16:1, 2-16:1) in the mitochondrial membrane. MLCL (2-18:1, 3-16:0, 4-18:1):PC (1-16:1, 2-16:1) acyltransferase, mitochondrial membrane, encoded by TAZ1.
- monolysocardiolipin (2-18:1, 3-16:0, 4-18:1) + phosphatidylcholine (1-18:0, 2-16:1) → cardiolipin (1-16:1, 2-18:1, 3-16:0, 4-18:1) + 1-acylglycerophosphocholine (18:0) in the mitochondrial membrane. MLCL (2-18:1, 3-16:0, 4-18:1):PC (1-18:0, 2-16:1) acyltransferase, mitochondrial membrane, encoded by TAZ1.
- cardiolipin (1-16:1, 2-18:1, 3-16:0, 4-18:1) + 1-acylglycerophosphocholine (18:0) → monolysocardiolipin (2-18:1, 3-16:0, 4-18:1) + phosphatidylcholine (1-18:0, 2-16:1) in the mitochondrial membrane. MLCL (2-18:1, 3-16:0, 4-18:1):PC (1-18:0, 2-16:1) acyltransferase, mitochondrial membrane, encoded by TAZ1.
- monolysocardiolipin (2-18:1, 3-16:0, 4-18:1) + phosphatidylcholine (1-18:1, 2-16:1) → cardiolipin (1-16:1, 2-18:1, 3-16:0, 4-18:1) + 1-acylglycerophosphocholine (18:1) in the mitochondrial membrane. MLCL (2-18:1, 3-16:0, 4-18:1):PC (1-18:1, 2-16:1) acyltransferase, mitochondrial membrane, encoded by TAZ1.
- cardiolipin (1-16:1, 2-18:1, 3-16:0, 4-18:1) + 1-acylglycerophosphocholine (18:1) → monolysocardiolipin (2-18:1, 3-16:0, 4-18:1) + phosphatidylcholine (1-18:1, 2-16:1) in the mitochondrial membrane. MLCL (2-18:1, 3-16:0, 4-18:1):PC (1-18:1, 2-16:1) acyltransferase, mitochondrial membrane, encoded by TAZ1.